A KEGG organism pathway
Organism: Rhizobium sp. Y9 (Prokaryotes > Bacteria > Alphaproteobacteria > Rhizobium)
Projected from a reference pathway through KEGG orthologs, so not all of it need apply to this organism.
Only part of this genome's gene assignments is listed here.

Genes
- ffs (BLX90_12095): signal recognition particle 4.5S RNA [K01983]
- BLX90_15875: preprotein translocase subunit SecA [K03070; EC 7.4.2.8]
- BLX90_03445: signal peptidase I [K03100; EC 3.4.21.89]
- BLX90_00090: signal peptidase II [K03101; EC 3.4.23.36]
- BLX90_10975: signal recognition particle protein [K03106; EC 3.6.5.4]
- BLX90_10955: signal recognition particle-docking protein FtsY [K03110]
- BLX90_05730: protein translocase subunit SecDF [K12257]

This pathway is Protein export - Rhizobium sp. Y9.
KEGG pathway rhiy03060
Class: Genetic Information Processing > Folding, sorting and degradation

The protein export is the active transport of proteins from the cytoplasm to the exterior of the cell, or to the periplasmic compartment in Gram-negative bacteria. The sec dependent pathway is the general protein export system that transports newly synthesized proteins into or across the cell membrane. The translocation channel is formed from a conserved trimeric membrane protein complex, called the Sec61/SecY complex. The twin-arginine translocation (Tat) pathway is another protein transport system that transports folded proteins in bacteria, archaea, and chloroplasts. Many Tat systems comprise three functionally different membrane proteins, TatA, TatB, and TatC, but TatA and TatE seem to have overlapping functions, with TatA having by far the more important role.
